Pathway: Riboflavin metabolism - Streptococcus ilei I-G2
KEGG pathway sig00740
Organism: Streptococcus ilei I-G2 (Prokaryotes > Bacteria > Bacilli > Streptococcus)
Projected from a reference pathway through KEGG orthologs, so not all of it need apply to this organism.
Class: Metabolism > Metabolism of cofactors and vitamins

[Reactions]
- 5-Amino-6-(5'-phospho-D-ribitylamino)uracil => 5-Amino-6-(1-D-ribitylamino)uracil. 5-Amino-6-(5'-phospho-D-ribitylamino)uracil + H2O <=> 5-Amino-6-(1-D-ribitylamino)uracil + Orthophosphate (R07280, EC 3.1.3.104). Catalysed by 5-amino-6-(5-phospho-D-ribitylamino)uracil phosphatase: N596_09400.
- Riboflavin => FMN. ATP + Riboflavin <=> ADP + FMN (R00549, EC 2.7.1.26). Catalysed by riboflavin kinase / FMN adenylyltransferase: N596_01360.
- FMN => FAD. ATP + FMN <=> Diphosphate + FAD (R00161, EC 2.7.7.2). Catalysed by riboflavin kinase / FMN adenylyltransferase: N596_01360.
- Dimethylallyl diphosphate => Dimethylallyl phosphate. Dimethylallyl diphosphate + H2O <=> Dimethylallyl phosphate + Orthophosphate (R12896, EC 3.6.1.-). Catalysed by ADP-ribose diphosphatase: N596_00675.
